Cardiolipin Biosynthesis CL(20:4(5Z,8Z,11Z,14Z)/22:5(4Z,7Z,10Z,13Z,16Z)/22:5(7Z,10Z,13Z,16Z,19Z)/18:1(9Z)) (SMP0095226, PW096247)

Organism: Rattus norvegicus
Category: Metabolic

Summary:
Cardiolipin (CL) is an important component of the inner mitochondrial membrane where it constitutes about 20% of the total lipid composition. It is essential for the optimal function of numerous enzymes that are involved in mitochondrial energy metabolism (Wikipedia). Cardiolipin biosynthesis occurs mainly in the mitochondria, but there also exists an alternative synthesis route for CDP-diacylglycerol that takes place in the endoplasmic reticulum. This second route may supplement this pathway. All membrane-localized enzymes are coloured dark green in the image. First, dihydroxyacetone phosphate (or glycerone phosphate) from glycolysis is used by the cytosolic enzyme glycerol-3-phosphate dehydrogenase [NAD(+)] to synthesize sn-glycerol 3-phosphate. Second, the mitochondrial outer membrane enzyme glycerol-3-phosphate acyltransferase esterifies an acyl-group to the sn-1 position of sn-glycerol 3-phosphate to form 1-acyl-sn-glycerol 3-phosphate (lysophosphatidic acid or LPA). Third, the enzyme 1-acyl-sn-glycerol-3-phosphate acyltransferase converts LPA into phosphatidic acid (PA or 1,2-diacyl-sn-glycerol 3-phosphate) by esterifying an acyl-group to the sn-2 position of the glycerol backbone. PA is then transferred to the inner mitochondrial membrane to continue cardiolipin synthesis. Fourth, magnesium-dependent phosphatidate cytidylyltransferase catalyzes the conversion of PA into CDP-diacylglycerol. Fifth, CDP-diacylglycerol--glycerol-3-phosphate 3-phosphatidyltransferase synthesizes phosphatidylglycerophosphate (PGP). Sixth, phosphatidylglycerophosphatase and protein-tyrosine phosphatase dephosphorylates PGP to form phosphatidylglycerol (PG). Last, cardiolipin synthase catalyzes the synthesis of cardiolipin by transferring a phosphatidyl group from a second CDP-diacylglycerol to PG. It requires a divalent metal cation cofactor.

Steps:
1. NADH + Dihydroxyacetone phosphate + Hydrogen Ion => NAD + Glycerol 3-phosphate; enzyme: Glycerol-3-phosphate dehydrogenase [NAD(+)], cytoplasmic (Gpd1l)
2. Arachidonyl-CoA + Glycerol 3-phosphate => Coenzyme A + LPA(20:4(5Z,8Z,11Z,14Z)/0:0); enzyme: Glycerol-3-phosphate acyltransferase 2, mitochondrial (Gpat2)
3. Osbondoyl-CoA + LPA(20:4(5Z,8Z,11Z,14Z)/0:0) => Coenzyme A + PA(20:4(5Z,8Z,11Z,14Z)/22:5(4Z,7Z,10Z,13Z,16Z)); enzyme: 1-acylglycerol-3-phosphate O-acyltransferase 1
4. Transport: PA(20:4(5Z,8Z,11Z,14Z)/22:5(4Z,7Z,10Z,13Z,16Z)) [Mitochondrial Outer Membrane] => PA(20:4(5Z,8Z,11Z,14Z)/22:5(4Z,7Z,10Z,13Z,16Z)) [Mitochondrial Inner Membrane]
5. Cytidine triphosphate + PA(20:4(5Z,8Z,11Z,14Z)/22:5(4Z,7Z,10Z,13Z,16Z)) => Pyrophosphate + CDP-DG(20:4(5Z,8Z,11Z,14Z)/22:5(4Z,7Z,10Z,13Z,16Z)); enzyme: Phosphatidate cytidylyltransferase (Cds2); EC 2.7.7.41
6. Glycerol 3-phosphate + CDP-DG(20:4(5Z,8Z,11Z,14Z)/22:5(4Z,7Z,10Z,13Z,16Z)) => Cytidine monophosphate + PGP(20:4(5Z,8Z,11Z,14Z)/22:5(4Z,7Z,10Z,13Z,16Z)); enzyme: CDP-diacylglycerol--glycerol-3-phosphate 3-phosphatidyltransferase (Pgs1); EC 2.7.8.5
7. Water + PGP(20:4(5Z,8Z,11Z,14Z)/22:5(4Z,7Z,10Z,13Z,16Z)) => PG(20:4(5Z,8Z,11Z,14Z)/22:5(4Z,7Z,10Z,13Z,16Z)) + Phosphate; enzyme: Phosphatidylglycerophosphatase and protein-tyrosine phosphatase 1 (Ptpmt1)
8. PG(20:4(5Z,8Z,11Z,14Z)/22:5(4Z,7Z,10Z,13Z,16Z)) + CDP-DG(22:5(7Z,10Z,13Z,16Z,19Z)/18:1(9Z)) => Cytidine monophosphate + CL(20:4(5Z,8Z,11Z,14Z)/22:5(4Z,7Z,10Z,13Z,16Z)/22:5(7Z,10Z,13Z,16Z,19Z)/18:1(9Z)); enzyme: Cardiolipin synthase (CMP-forming) (Crls1)

Linked pathways:
Glycolysis via Dihydroxyacetone phosphate

Proteins:
Phosphatidate cytidylyltransferase (Cds2, G3V8W2); Phosphatidylglycerophosphatase and protein-tyrosine phosphatase 1 (Ptpmt1, G3V7B6); CDP-diacylglycerol--glycerol-3-phosphate 3-phosphatidyltransferase (Pgs1, D4A5W8); Cardiolipin synthase (CMP-forming) (Crls1, Q5U2V5); Glycerol-3-phosphate dehydrogenase [NAD(+)] (Gpd1l, D3ZAP9); Glycerol-3-phosphate acyltransferase 2, mitochondrial (Gpat2, D3ZI76); 1-acylglycerol-3-phosphate O-acyltransferase 1

Metabolites:
Arachidonyl-CoA; CDP-DG(20:4(5Z,8Z,11Z,14Z)/22:5(4Z,7Z,10Z,13Z,16Z)); CDP-DG(22:5(7Z,10Z,13Z,16Z,19Z)/18:1(9Z)); CL(20:4(5Z,8Z,11Z,14Z)/22:5(4Z,7Z,10Z,13Z,16Z)/22:5(7Z,10Z,13Z,16Z,19Z)/18:1(9Z)); Coenzyme A; Cytidine monophosphate; Cytidine triphosphate; Dihydroxyacetone phosphate; Glycerol 3-phosphate; Hydrogen Ion; LPA(20:4(5Z,8Z,11Z,14Z)/0:0); NAD; NADH; Osbondoyl-CoA; PA(20:4(5Z,8Z,11Z,14Z)/22:5(4Z,7Z,10Z,13Z,16Z)); PG(20:4(5Z,8Z,11Z,14Z)/22:5(4Z,7Z,10Z,13Z,16Z)); PGP(20:4(5Z,8Z,11Z,14Z)/22:5(4Z,7Z,10Z,13Z,16Z)); Phosphate; Pyrophosphate; Water